starch degradation V in Bifidobacterium animalis
Subsystem of YL2 (AGStecher/OMM12-Resource), a genome-scale metabolic model of Bifidobacterium animalis. It holds 12 reactions and 4 genes.

1. D-Ribose 1,5-phosphomutase, EC 5.4.2.2, 2.7.5.1
   Ribose 1-phosphate <=> ribose-5-phosphate  (cytosol)
   Genes: QQQ90512_1
   MetaNetX MNXR106810

2. alpha-D-Hexose 1-phosphate 1,6-phosphomutase, EC 5.4.2.2, 2.7.5.1
   alpha-D-Hexose 1-phosphate <=> alpha-D-Hexose 6-phosphate  (cytosol)
   Genes: QQQ90512_1
   KEGG R03319; MetaNetX MNXR108091

3. 1,4-alpha-D-Glucan:orthophosphate alpha-D-glucosyltransferase, EC 2.4.1.1
   Phosphate + Starch => Glucose-1-phosphate + Amylose  (cytosol)
   Genes: QQQ89613_1

4. alpha-D-Glucose 1-phosphate 1,6-phosphomutase, EC 5.4.2.2, 2.7.5.1
   Glucose-1-phosphate <=> D-glucose-6-phosphate  (cytosol)
   Genes: QQQ90512_1
   KEGG R08639; MetaNetX MNXR102548

5. glycogen phosphorylase, EC 2.4.1.1
   Phosphate + branching glycogen <=> Glucose-1-phosphate + glycogen(n-1)branch  (cytosol)
   Genes: QQQ89613_1

6. alpha-D-glucose 1,6-phosphomutase, EC 5.4.2.2, 2.7.5.1
   Glucose-1-phosphate <=> beta-D-Glucose 6-phosphate  (cytosol)
   Genes: QQQ90512_1

7. Amylomaltase (maltotriose), EC 2.4.1.25, 2.4.1.3
   Maltose + Amylotriose <=> D-Glucose + Maltotetraose  (cytosol)
   Genes: QQQ90563_1 or QQQ90925_1
   MetaNetX MNXR95800

8. Amylomaltase (maltotetraose), EC 2.4.1.25, 2.4.1.3
   Maltose + Maltotetraose <=> D-Glucose + Maltopentaose  (cytosol)
   Genes: QQQ90563_1 or QQQ90925_1
   MetaNetX MNXR95801

9. Amylomaltase (maltopentaose), EC 2.4.1.25, 2.4.1.3
   Maltose + Maltopentaose <=> D-Glucose + Maltohexaose  (cytosol)
   Genes: QQQ90563_1 or QQQ90925_1
   MetaNetX MNXR95802

10. Amylomaltase (maltohexaose), EC 2.4.1.25, 2.4.1.3
   Maltose + Maltohexaose <=> D-Glucose + Maltoheptaose  (cytosol)
   Genes: QQQ90563_1 or QQQ90925_1
   MetaNetX MNXR95803

11. D-Ribose 1,5-phosphomutase, EC 5.4.2.2, 2.7.5.1
   Ribose 1-phosphate <=> alpha-D-Ribose 5-phosphate  (cytosol)
   Genes: QQQ90512_1

12. R06185, EC 2.4.1.1
   Phosphate + Dextrin => Glucose-1-phosphate + Amylose  (cytosol)
   Genes: QQQ89613_1

Genes: QQQ90512_1, QQQ89613_1, QQQ90563_1, QQQ90925_1